phosphopantothenate biosynthesis I in an organism or community that the file does not name
Subsystem of MAGs_co_7478 (ParkinsonLab/ChickenGIT_modeling), a genome-scale metabolic model of an organism or community that the file does not name. It holds 3 reactions and 1 gene.

reaction | equation | compartment | EC | gene rule | PMID
rxn02128_c0: ATP:pantothenate 4'-phosphotransferase | ATP + Pantetheine => ADP + H+ + Phosphopantetheine | cytosol | 2.7.1.33 | MAGs_co_7478_fna11_8385_9149 | -
rxn03047_c0: ATP:pantothenate 4'-phosphotransferase | ATP + N-Pantothenoylcysteine => ADP + H+ + (R)-4'-Phosphopantothenoyl-L-cysteine | cytosol | 2.7.1.33 | MAGs_co_7478_fna11_8385_9149 | -
rxn12510_c0: ATP:pantothenate 4'-phosphotransferase | ATP + PAN => ADP + H+ + 4-phosphopantothenate | cytosol | 2.7.1.33 | MAGs_co_7478_fna11_8385_9149 | -